One subsystem of 2702.337 (emmamglass/bacterialvaginosis_interactions), a genome-scale metabolic model of Gardnerella vaginalis: 7 reactions and 7 genes.
The model file names no subsystems; reactions are grouped by the subsystem or pathway that their identifiers have in BiGG, VMH, KEGG or MetaCyc, so a group may be only a fragment of its pathway.
The model names genes by KEGG entries, such as gvh:HMPREF9231_0350. These are probably homologs, not this organism's own genes.

reaction | equation | compartment | EC | gene rule | PMID
ATP:D-fructose 6-phosphotransferase | D-Fructose + ATP <=> 6-O-phosphonato-beta-D-fructofuranose + ADP + H+ | cytosol | 2.7.1.1, 2.7.1.4 | gvh:HMPREF9231_0350 | -
L-fucose:NAD+ 1-oxidoreductase | L-Fucose + NAD <=> L-Fucono-1,5-lactone + NADH + H+ | cytosol | 1.1.1.122 | gvg:HMPREF0421_20694 | -
L-Fuculose-1-Phosphate Lactaldehyde-Lyase | L-Fuculose1-phosphate <=> Glycerone-phosphate + L-Lactaldehyde | cytosol | 4.1.2.17 | rpne:NCTC8284_00979 | -
D-Fructose 1-phosphate D-glyceraldehyde-3-phosphate-lyase | D-fructose-1-phosphate <=> D-Glyceraldehyde + Glycerone-phosphate | cytosol | 4.1.2.13 | gvg:HMPREF0421_20056 | -
L-Fuconate hydro-lyase | L-Fuconate => 2-Dehydro-3-deoxy-L-fuconate + H2O | cytosol | 4.2.1.68 | gvg:HMPREF0421_20695 | -
Mannose-1-Phosphate Guanylyltransferase | D-Mannose1-phosphate + GTP => PPi + GDP-mannose | cytosol | 2.7.7.13 | ful:C4N20_04100 | -
D-Mannose 6-phosphate 1,6-phosphomutase | D-Mannose1-phosphate <=> D-mannose-6-phosphate | cytosol | 5.4.2.8 | actz:CWT12_07370 | -

Genes: gvh:HMPREF9231_0350, gvg:HMPREF0421_20694, rpne:NCTC8284_00979, gvg:HMPREF0421_20056, gvg:HMPREF0421_20695, ful:C4N20_04100, actz:CWT12_07370

Subsystem: Fructose and mannose metabolism